G2R10 (sirno/niche_expansion_data): Valine, leucine, and isoleucine metabolism
Organism: an organism or community that the file does not name
16 reactions and 15 genes.
The model file names no subsystems; reactions are grouped by the subsystem or pathway that their identifiers have in BiGG, VMH, KEGG or MetaCyc, so a group may be only a fragment of its pathway.

1. Dihydroxy-acid dehydratase (2,3-dihydroxy-3-methylbutanoate) (DHAD1), EC 4.2.1.9
   (R)-2,3-Dihydroxy-3-methylbutanoate → 3-Methyl-2-oxobutanoate + H2O  (cytosol)
   Genes: SEED_fig_6666666_304743_peg_2888

2. 2-isopropylmalate synthase (IPPS), EC 2.3.3.13
   3-Methyl-2-oxobutanoate + Acetyl-CoA + H2O → 3-Carboxy-3-hydroxy-4-methylpentanoate + Coenzyme A + H+  (cytosol)
   Genes: SEED_fig_6666666_304743_peg_2288

3. 2-isopropylmalate hydratase (IPPMIb), EC 4.2.1.33
   2-Isopropylmaleate + H2O ⇌ 3-Carboxy-3-hydroxy-4-methylpentanoate  (cytosol)
   Genes: SEED_fig_6666666_304743_peg_2290 and SEED_fig_6666666_304743_peg_2291

4. Valine transaminase (VALTA), EC 2.6.1.6
   2-Oxoglutarate + L-Valine ⇌ 3-Methyl-2-oxobutanoate + L-Glutamate  (cytosol)
   Genes: SEED_fig_6666666_304743_peg_2889

5. Valine-pyruvate aminotransferase (VPAMTr), EC 2.6.1.66
   3-Methyl-2-oxobutanoate + L-Alanine → Pyruvate + L-Valine  (cytosol)
   Genes: SEED_fig_6666666_304743_peg_2856

6. 2-aceto-2-hydroxybutanoate synthase (ACHBS), EC 2.2.1.6
   2-Oxobutanoate + H+ + Pyruvate → (S)-2-Aceto-2-hydroxybutanoate + CO2  (cytosol)
   Genes: SEED_fig_6666666_304743_peg_2278 or SEED_fig_6666666_304743_peg_2606 or (SEED_fig_6666666_304743_peg_2278 and SEED_fig_6666666_304743_peg_2279) or (SEED_fig_6666666_304743_peg_2890 and SEED_fig_6666666_304743_peg_2891)

7. Ketol-acid reductoisomerase (2-Acetolactate) (KARA2), EC 1.1.1.86
   (S)-2-Aceto-2-hydroxybutanoate + H+ + Nicotinamide adenine dinucleotide phosphate - reduced ⇌ (R)-2,3-Dihydroxy-3-methylpentanoate + Nicotinamide adenine dinucleotide phosphate  (cytosol)
   Genes: SEED_fig_6666666_304743_peg_1558

8. Dihydroxy-acid dehydratase (2,3-dihydroxy-3-methylpentanoate) (DHAD2), EC 4.2.1.9
   (R)-2,3-Dihydroxy-3-methylpentanoate → (S)-3-Methyl-2-oxopentanoate + H2O  (cytosol)
   Genes: SEED_fig_6666666_304743_peg_2888

9. Isoleucine transaminase (ILETA), EC 2.6.1.42
   2-Oxoglutarate + L-Isoleucine ⇌ (S)-3-Methyl-2-oxopentanoate + L-Glutamate  (cytosol)
   Genes: SEED_fig_6666666_304743_peg_2889

10. Leucine transaminase (irreversible) (LEUTAi), EC 2.6.1.67
   4-Methyl-2-oxopentanoate + L-Glutamate → 2-Oxoglutarate + L-Leucine  (cytosol)
   Genes: SEED_fig_6666666_304743_peg_2889

11. Acetolactate synthase (ACLS), EC 2.2.1.6
   H+ + 2 Pyruvate → (S)-2-Acetolactate + CO2  (cytosol)
   Genes: SEED_fig_6666666_304743_peg_2278 or SEED_fig_6666666_304743_peg_2606 or (SEED_fig_6666666_304743_peg_2278 and SEED_fig_6666666_304743_peg_2279) or (SEED_fig_6666666_304743_peg_2890 and SEED_fig_6666666_304743_peg_2891)

12. Ketol-acid reductoisomerase (2,3-dihydroxy-3-methylbutanoate) (KARA1), EC 1.1.1.86
   (R)-2,3-Dihydroxy-3-methylbutanoate + Nicotinamide adenine dinucleotide phosphate ⇌ (S)-2-Acetolactate + H+ + Nicotinamide adenine dinucleotide phosphate - reduced  (cytosol)
   Genes: SEED_fig_6666666_304743_peg_1558

13. 3-isopropylmalate dehydrogenase (IPMD), EC 1.1.1.85
   3-Carboxy-2-hydroxy-4-methylpentanoate + Nicotinamide adenine dinucleotide → 3-Carboxy-4-methyl-2-oxopentanoate + H+ + Nicotinamide adenine dinucleotide - reduced  (cytosol)
   Genes: SEED_fig_6666666_304743_peg_2289

14. 2-Oxo-4-methyl-3-carboxypentanoate decarboxylation (OMCDC), EC 1.1.1.85
   3-Carboxy-4-methyl-2-oxopentanoate + H+ → 4-Methyl-2-oxopentanoate + CO2  (cytosol)
   Genes: SEED_fig_6666666_304743_peg_2289 (can also be spontaneous)

15. 3-isopropylmalate dehydratase (IPPMIa), EC 4.2.1.33
   3-Carboxy-2-hydroxy-4-methylpentanoate ⇌ 2-Isopropylmaleate + H2O  (cytosol)
   Genes: SEED_fig_6666666_304743_peg_2290 and SEED_fig_6666666_304743_peg_2291

16. L-threonine deaminase (THRD_L), EC 4.3.1.19
   L-Threonine → 2-Oxobutanoate + Ammonium  (cytosol)
   Genes: SEED_fig_6666666_304743_peg_2887 or SEED_fig_6666666_304743_peg_750

Genes: SEED_fig_6666666_304743_peg_2278, SEED_fig_6666666_304743_peg_2606, SEED_fig_6666666_304743_peg_2279, SEED_fig_6666666_304743_peg_2890, SEED_fig_6666666_304743_peg_2891, SEED_fig_6666666_304743_peg_2888, SEED_fig_6666666_304743_peg_2889, SEED_fig_6666666_304743_peg_2289, SEED_fig_6666666_304743_peg_2290, SEED_fig_6666666_304743_peg_2291, SEED_fig_6666666_304743_peg_2288, SEED_fig_6666666_304743_peg_1558, SEED_fig_6666666_304743_peg_2887, SEED_fig_6666666_304743_peg_750, SEED_fig_6666666_304743_peg_2856